Miscellaneous in Streptococcus agalactiae LADL 05 108a
Subsystem of AGORA2 Streptococcus agalactiae LADL 05 108a, a genome-scale metabolic model of Streptococcus agalactiae LADL 05 108a, version 2.01. It holds 9 reactions and 13 genes.

1. D-Glyceraldehyde 3-phosphate phosphatase
   L-arginine + Glyceraldehyde 3-phosphate ⇌ proton + L-N2-(2-Carboxyethyl)arginine + hydrogenphosphate  (cytosol)
   Genes: WP_000357879.1 or QZ37_RS03865 or WP_001226238.1 or QZ37_RS03745

2. Carboxylic Acid Dissociation, EC 4.2.1.1
   Carbon dioxide + Water ⇌ proton + Bicarbonate  (cytosol)
   Genes: QZ37_RS01400 or (QOR44_RS02155 [WP_000683375.1] or QOR44_RS00825 [WP_000214743.1])

3. alcohol:NAD+ oxidoreductase
   2-Hydroxymethylnaphthalene + Nicotinamide adenine dinucleotide ⇌ 2-Naphthaldehyde + proton + Nicotinamide adenine dinucleotide - reduced  (cytosol)
   Genes: QZ37_RS01115 or WP_001200712.1 or QZ37_RS01110 or QZ37_RS02065

4. alcohol:NAD+ oxidoreductase
   1-Hydroxymethylnaphthalene + Nicotinamide adenine dinucleotide ⇌ 1-Naphthaldehyde + proton + Nicotinamide adenine dinucleotide - reduced  (cytosol)
   Genes: WP_001200712.1 or QZ37_RS02065 or QZ37_RS01110 or QZ37_RS01115

5. Orthophosphoric-monoester phosphohydrolase (alkaline optimum)
   Water + Phosphate monoester ⇌ proton + alcohol + hydrogenphosphate  (cytosol)
   Genes: WP_038808640.1

6. primary_alcohol:NAD+ oxidoreductase
   Primary alcohol + Nicotinamide adenine dinucleotide ⇌ Aldehyde + proton + Nicotinamide adenine dinucleotide - reduced  (cytosol)
   Genes: QZ37_RS01115 or QZ37_RS01110 or WP_001200712.1 or QZ37_RS02065

7. Secondary_alcohol:NAD+ oxidoreductase
   Secondary alcohol + Nicotinamide adenine dinucleotide ⇌ proton + Ketone + Nicotinamide adenine dinucleotide - reduced  (cytosol)
   Genes: QZ37_RS01115 or QZ37_RS02065 or WP_001200712.1 or QZ37_RS01110

8. CTP:D-Tagatose 6-Phosphate 1-Phosphotransferase
   D-tagatofuranose 6-phosphate(2-) + CTP ⇌ D-tagatofuranose 1,6-bisphosphate(4-) + CDP + proton  (cytosol)
   Genes: QZ37_RS07870

9. ITP:D-Tagatose 6-Phosphate 1-Phosphotransferase
   D-tagatofuranose 6-phosphate(2-) + ITP(3-) ⇌ D-tagatofuranose 1,6-bisphosphate(4-) + proton + IDP(3-)  (cytosol)
   Genes: QZ37_RS07870